Pathway: Glycine, serine and threonine metabolism - Bacillus thuringiensis serovar chinensis CT-43
KEGG pathway btc00260
Organism: Bacillus thuringiensis serovar chinensis CT-43 (Prokaryotes > Bacteria > Bacilli > Bacillus)
Projected from a reference pathway through KEGG orthologs, so not all of it need apply to this organism.
Class: Metabolism > Amino acid metabolism

Serine is derived from 3-phospho-D-glycerate, an intermediate of glycolysis, and glycine is derived from serine. Threonine is an essential amino acid, which animals cannot synthesize. In bacteria and plants, threonine is derived from aspartate.

## Threonine biosynthesis, aspartate => homoserine => threonine (module M00018, complete in this genome)
1) L-Aspartate => 4-Phospho-L-aspartate. ATP + L-Aspartate <=> ADP + 4-Phospho-L-aspartate (R00480, EC 2.7.2.4). Catalysed by aspartate kinase: dapG1 (CT43_CH1684), dapG2 (CT43_CH3741).
2) 4-Phospho-L-aspartate => L-Aspartate 4-semialdehyde. L-Aspartate 4-semialdehyde + Orthophosphate + NADP+ <=> 4-Phospho-L-aspartate + NADPH + H+ (R02291, EC 1.2.1.11). Catalysed by aspartate-semialdehyde dehydrogenase: asd (CT43_CH2323).
3) L-Aspartate 4-semialdehyde <=> L-Homoserine. L-Homoserine + NAD+ <=> L-Aspartate 4-semialdehyde + NADH + H+ (R01773, EC 1.1.1.3). Catalysed by homoserine dehydrogenase: hom1 (CT43_CH1921), CT43_CH2538, hom2 (CT43_CH5444). Alternatively: L-Homoserine + NADP+ <=> L-Aspartate 4-semialdehyde + NADPH + H+ (R01775, EC 1.1.1.3). Catalysed by homoserine dehydrogenase: hom1, CT43_CH2538, hom2.
4) L-Homoserine => O-Phospho-L-homoserine. ATP + L-Homoserine <=> ADP + O-Phospho-L-homoserine (R01771, EC 2.7.1.39). Catalysed by homoserine kinase: thrB (CT43_CH1923).
5) O-Phospho-L-homoserine => L-Threonine. O-Phospho-L-homoserine + H2O <=> L-Threonine + Orthophosphate (R01466, EC 4.2.3.1). Catalysed by threonine synthase: thrC (CT43_CH1922).

## Glycine cleavage system (module M00621, complete in this genome)
1) Glycine + Lipoylprotein <=> [Protein]-S8-aminomethyldihydrolipoyllysine + CO2 (R03425, EC 1.4.4.2). Catalysed by glycine cleavage system P protein (glycine dehydrogenase) subunit 1: yqhJ (CT43_CH4240); glycine cleavage system P protein (glycine dehydrogenase) subunit 2: yqhK (CT43_CH4239).
2) [Protein]-S8-aminomethyldihydrolipoyllysine + Tetrahydrofolate <=> Dihydrolipoylprotein + 5,10-Methylenetetrahydrofolate + Ammonia (R04125, EC 2.1.2.10). Catalysed by glycine cleavage system T protein (aminomethyltransferase): gcvT (CT43_CH4241).
3) Dihydrolipoylprotein => Lipoylprotein. Dihydrolipoylprotein + NAD+ <=> Lipoylprotein + NADH + H+ (R03815, EC 1.8.1.4). Catalysed by dihydrolipoyl dehydrogenase: acoL (CT43_CH2763), pdhD (CT43_CH3975), bfmbC (CT43_CH4176).
4) From the substrate of step 2: Glycine + Tetrahydrofolate => Ammonia + 5,10-Methylenetetrahydrofolate. Glycine + Tetrahydrofolate + NAD+ <=> 5,10-Methylenetetrahydrofolate + Ammonia + CO2 + NADH + H+ (R01221, EC 1.4.1.27). Catalysed by glycine cleavage system P protein (glycine dehydrogenase) subunit 1: yqhJ; glycine cleavage system P protein (glycine dehydrogenase) subunit 2: yqhK; dihydrolipoyl dehydrogenase: acoL, pdhD, bfmbC; glycine cleavage system T protein (aminomethyltransferase): gcvT; glycine cleavage system H protein: gcvH (CT43_CH5049).

## Serine biosynthesis, glycerate-3P => serine (module M00020, partly present)
1) 3-Phospho-D-glycerate <=> 3-Phosphonooxypyruvate. 3-Phospho-D-glycerate + NAD+ <=> 3-Phosphonooxypyruvate + NADH + H+ (R01513, EC 1.1.1.95). Catalysed by D-3-phosphoglycerate dehydrogenase / 2-oxoglutarate reductase: CT43_CH3195.
2) 3-Phosphonooxypyruvate <=> O-Phospho-L-serine. O-Phospho-L-serine + 2-Oxoglutarate <=> 3-Phosphonooxypyruvate + L-Glutamate (R04173, EC 2.6.1.52). Catalysed by phosphoserine aminotransferase: serC (CT43_CH3196).
3) O-Phospho-L-serine => L-Serine. Reaction R00582. No gene is listed for this step.

## Further reactions
* Glycine <=> L-Serine. 5,10-Methylenetetrahydrofolate + Glycine + H2O <=> Tetrahydrofolate + L-Serine (R00945, EC 2.1.2.1). Catalysed by glycine hydroxymethyltransferase: glyA (CT43_CH5356).
* L-Serine => Pyruvate. L-Serine <=> Pyruvate + Ammonia (R00220, EC 4.3.1.17, 4.3.1.19). Catalysed by L-serine dehydratase: sdaAA2 (CT43_CH4151), sdaAB2 (CT43_CH4152); threonine dehydratase: ilvA (CT43_CH1716), tdcB (CT43_CH2376).
* L-Cystathionine <=> L-Cysteine. L-Cystathionine + H2O <=> L-Cysteine + Ammonia + 2-Oxobutanoate (R01001, EC 4.4.1.1). Catalysed by cystathionine gamma-lyase / homocysteine desulfhydrase: CT43_CH4389.
* L-Threonine => 2-Oxobutanoate. L-Threonine <=> 2-Oxobutanoate + Ammonia (R00996, EC 4.3.1.19). Catalysed by threonine dehydratase: ilvA, tdcB.
* L-Serine <=> D-Serine (R00589, EC 5.1.1.10). Catalysed by amino-acid racemase: CT43_CH2142, CT43_CH4776.
* D-Serine <=> Pyruvate. D-Serine <=> Pyruvate + Ammonia (R00221, EC 4.3.1.18). Catalysed by D-serine dehydratase: dsdA (CT43_CH1661).
* L-Serine => Phosphatidylserine. CDP-diacylglycerol + L-Serine <=> CMP + Phosphatidylserine (R01800, EC 2.7.8.8). Catalysed by CDP-diacylglycerol---serine O-phosphatidyltransferase: pssA (CT43_CH0905), CT43_CH1345.
* L-Serine => L-Tryptophan. L-Serine + Indoleglycerol phosphate <=> L-Tryptophan + D-Glyceraldehyde 3-phosphate + H2O (R02722, EC 4.2.1.20). Catalysed by tryptophan synthase alpha chain: trpA (CT43_CH1176); tryptophan synthase beta chain: trpB (CT43_CH1175).
* D-Glycerate <=> Hydroxypyruvate. D-Glycerate + NAD+ <=> Hydroxypyruvate + NADH + H+ (R01388, EC 1.1.1.81). Catalysed by glyoxylate/hydroxypyruvate/2-ketogluconate reductase: CT43_CH4906.
* D-Glycerate <=> Hydroxypyruvate. D-Glycerate + NADP+ <=> Hydroxypyruvate + NADPH + H+ (R01392, EC 1.1.1.79, 1.1.1.81). Catalysed by glyoxylate/hydroxypyruvate/2-ketogluconate reductase: CT43_CH4906.
* D-Glycerate => 2-Phospho-D-glycerate. D-Glycerate + ATP <=> 2-Phospho-D-glycerate + ADP (R08572, EC 2.7.1.165). Catalysed by glycerate 2-kinase: CT43_CH0150.
* 2-Phospho-D-glycerate <=> 3-Phospho-D-glycerate (R01518, EC 5.4.2.11, 5.4.2.12). Catalysed by 2,3-bisphosphoglycerate-dependent phosphoglycerate mutase: CT43_CH1622, CT43_CH2018, gpm (CT43_CH2393), CT43_CH3687, CT43_CH5030; 2,3-bisphosphoglycerate-independent phosphoglycerate mutase: gpmI (CT43_CH5164).

## Other genes on the map
* CT43_CH0541: 2-amino-3-ketobutyrate coenzyme

## Modules complete in this genome
* Threonine biosynthesis, aspartate => homoserine => threonine (M00018)
* Glycine cleavage system (M00621)
